Pathway: Metabolic pathways - Echinicola vietnamensis (part 5 of 7)
KEGG pathway evi01100
Organism: Echinicola vietnamensis (Prokaryotes > Bacteria > Bacteroidota > Echinicola)
Projected from a reference pathway through KEGG orthologs, so not all of it need apply to this organism.

[Further reactions]
* L-Histidine <=> Urocanate. L-Histidine <=> Urocanate + Ammonia (R01168, EC 4.3.1.3). Catalysed by histidine ammonia-lyase: Echvi_0202.
* ADP-glucose <=> Amylose. ADP-glucose + Amylose <=> ADP + Amylose (R02421, EC 2.4.1.21). Catalysed by starch synthase: Echvi_1526.
* L-Threonine <=> 2-Oxobutanoate. L-Threonine <=> 2-Oxobutanoate + Ammonia (R00996, EC 4.3.1.19). Catalysed by threonine dehydratase: Echvi_3354.
* (Gal)1 (GlcNAc)2 (S)1 <=> (Gal)1 (GlcNAc)1 (S)1. G13074 + H2O <=> G01391 + N-Acetyl-D-glucosamine (R07809, EC 3.2.1.52). Catalysed by hexosaminidase: Echvi_0204, Echvi_2159, Echvi_2282, Echvi_2413, Echvi_4310.
* (Gal)1 (GlcNAc)2 (S)2 <=> (Gal)1 (GlcNAc)1 (S)1. G13073 + H2O <=> G01391 + N-Acetyl-D-glucosamine 6-sulfate (R07810, EC 3.2.1.52). Catalysed by hexosaminidase: Echvi_0204, Echvi_2159, Echvi_2282, Echvi_2413, Echvi_4310.
* L-Cystathionine <=> L-Cysteine. L-Cystathionine + H2O <=> L-Cysteine + Ammonia + 2-Oxobutanoate (R01001, EC 4.4.1.1). Catalysed by cystathionine gamma-lyase: Echvi_2080.
* 7,8-Dihydroneopterin 3'-triphosphate <=> 6-Pyruvoyltetrahydropterin. 7,8-Dihydroneopterin 3'-triphosphate <=> 6-Pyruvoyltetrahydropterin + Triphosphate (R04286, EC 4.2.3.12). Catalysed by 6-pyruvoyltetrahydropterin/6-carboxytetrahydropterin synthase: Echvi_2135, Echvi_4637.
* L-Serine <=> O-Acetyl-L-serine. L-Serine + Acetyl-CoA <=> O-Acetyl-L-serine + CoA (R00586, EC 2.3.1.30). Catalysed by serine O-acetyltransferase: Echvi_0221, Echvi_2044, Echvi_2964.
* L-Tyrosine <=> Tyramine. L-Tyrosine <=> Tyramine + CO2 (R00736, EC 4.1.1.25, 4.1.1.28). Catalysed by aromatic-L-amino-acid/L-tryptophan decarboxylase: Echvi_1046; tyrosine decarboxylase / aspartate 1-decarboxylase: Echvi_1144.
* Ammonia <=> L-Glutamine. ATP + L-Glutamate + Ammonia <=> ADP + Orthophosphate + L-Glutamine (R00253, EC 6.3.1.2). Catalysed by glutamine synthetase: Echvi_2357.
* N-Acetylornithine <=> L-Ornithine. N-Acetylornithine + H2O <=> Acetate + L-Ornithine (R00669, EC 3.5.1.16). Catalysed by acetylornithine deacetylase: Echvi_3851.
* L-Arginine <=> L-Ornithine + Urea. L-Arginine + H2O <=> L-Ornithine + Urea (R00551, EC 3.5.3.1). Catalysed by arginase: Echvi_2468.
* L-Ribulose 5-phosphate <=> D-Xylulose 5-phosphate (R05850, EC 5.1.3.4). Catalysed by L-ribulose-5-phosphate 4-epimerase: Echvi_0503.
* (GalNAc)2 (GlcA)1 (LIdoA)1 (S)3 <=> (GalNAc)2 (GlcA)1 (LIdoA)1 (S)2. G13041 + H2O <=> G13042 + Sulfate (R07821, EC 3.1.6.13). Catalysed by iduronate 2-sulfatase: Echvi_0936, Echvi_3776.
* 4'-Dephosphorylated 1-PEtN-KDO-lipid A <=> H. pylori KDO-lipid A. 4'-Dephosphorylated 1-PEtN-KDO-lipid A + H2O <=> H. pylori KDO-lipid A + (R)-3-(Tetradecanoyloxy)hexadecanoic acid (R12204, EC 3.1.1.-). Catalysed by lipid A 3-O-deacylase: Echvi_0320.
* L-Serine <=> Pyruvate. L-Serine <=> Pyruvate + Ammonia (R00220, EC 4.3.1.17, 4.3.1.19). Catalysed by L-serine dehydratase: Echvi_0600, Echvi_2833; threonine dehydratase: Echvi_3354.
* 3-Aminopropanal <=> beta-Alanine. 3-Aminopropanal + NAD+ + H2O <=> beta-Alanine + NADH + H+ (R00904, EC 1.2.1.3). Catalysed by aldehyde dehydrogenase (NAD+): Echvi_1497.
* 8-Amino-7-(carboxyamino)nonanoate <=> Dethiobiotin. 8-Amino-7-(carboxyamino)nonanoate + ATP <=> Dethiobiotin + ADP + Orthophosphate (R12934, EC 6.3.3.3). Catalysed by dethiobiotin synthetase: Echvi_0094.
* CDP-4-dehydro-6-deoxy-D-glucose <=> CDP-4-dehydro-3,6-dideoxy-D-glucose. CDP-4-dehydro-3,6-dideoxy-D-glucose + NAD+ + H2O <=> CDP-4-dehydro-6-deoxy-D-glucose + NADH + H+ (R03391, EC 1.17.1.1). Catalysed by CDP-4-dehydro-6-deoxyglucose reductase, E1: Echvi_4396.
* CDP-4-dehydro-6-deoxy-D-glucose <=> CDP-4-dehydro-3,6-dideoxy-D-glucose. CDP-4-dehydro-3,6-dideoxy-D-glucose + NADP+ + H2O <=> CDP-4-dehydro-6-deoxy-D-glucose + NADPH + H+ (R03392, EC 1.17.1.1). Catalysed by CDP-4-dehydro-6-deoxyglucose reductase, E1: Echvi_4396.
* L-Histidine <=> Hercynine. L-Histidine + 3 S-Adenosyl-L-methionine + H+ <=> Hercynine + 3 S-Adenosyl-L-homocysteine (R01169, EC 2.1.1.44). Catalysed by L-histidine Nalpha-methyltransferase: Echvi_2980.
* UDP-N-acetyl-2-amino-2-deoxy-D-glucuronate <=> UDP-2-acetamido-2-deoxy-alpha-D-ribo-hex-3-uluronate. UDP-N-acetyl-2-amino-2-deoxy-D-glucuronate + NAD+ <=> UDP-2-acetamido-2-deoxy-alpha-D-ribo-hex-3-uluronate + NADH + H+ (R10140, EC 1.1.1.335). Catalysed by UDP-N-acetyl-2-amino-2-deoxyglucuronate dehydrogenase: Echvi_3098.
* Decaprenol phosphate + UDP-N-acetyl-D-glucosamine <=> GlcNAc-pyrophosphoryldecaprenol. UDP-N-acetyl-D-glucosamine + Decaprenol phosphate <=> UMP + GlcNAc-pyrophosphoryldecaprenol (R12075, EC 2.7.8.35). Catalysed by UDP-GlcNAc:undecaprenyl-phosphate/decaprenyl-phosphate GlcNAc-1-phosphate transferase: Echvi_0063, Echvi_2406, Echvi_4388.
* 1D-myo-Inositol 3-phosphate <=> myo-Inositol. 1D-myo-Inositol 3-phosphate + H2O <=> myo-Inositol + Orthophosphate (R01187, EC 3.1.3.25). Catalysed by myo-inositol-1(or 4)-monophosphatase: Echvi_0848.
* N4-Acetylaminobutanal <=> 4-Acetamidobutanoate. N4-Acetylaminobutanal + NAD+ + H2O <=> 4-Acetamidobutanoate + NADH + H+ (R05050, EC 1.2.1.3). Catalysed by aldehyde dehydrogenase (NAD+): Echvi_1497.
* 5-Hydroxy-L-tryptophan <=> Serotonin. 5-Hydroxy-L-tryptophan <=> Serotonin + CO2 (R02701, EC 4.1.1.28). Catalysed by aromatic-L-amino-acid/L-tryptophan decarboxylase: Echvi_1046.
* 3,4-Dihydroxy-L-phenylalanine <=> Dopamine. 3,4-Dihydroxy-L-phenylalanine <=> Dopamine + CO2 (R02080, EC 4.1.1.28). Catalysed by aromatic-L-amino-acid/L-tryptophan decarboxylase: Echvi_1046.
* (S)-Malate <=> Pyruvate + CO2. (S)-Malate + NADP+ <=> Pyruvate + CO2 + NADPH + H+ (R00216, EC 1.1.1.40). Catalysed by malate dehydrogenase (oxaloacetate-decarboxylating)(NADP+): Echvi_4081.
* 2-Oxo-2,3-dihydrofuran-5-acetate <=> 3-Oxoadipate. 2-Oxo-2,3-dihydrofuran-5-acetate + H2O <=> 3-Oxoadipate (R02991, EC 3.1.1.24). Catalysed by 3-oxoadipate enol-lactonase: Echvi_4304.
* sn-Glycerol 3-phosphate <=> 1-Acyl-sn-glycerol 3-phosphate. sn-Glycerol 3-phosphate + Acyl-CoA <=> 1-Acyl-sn-glycerol 3-phosphate + CoA (R00851, EC 2.3.1.15). Catalysed by glycerol-3-phosphate O-acyltransferase: Echvi_0321.
* 1-Acyl-sn-glycerol 3-phosphate <=> Phosphatidate. Phosphatidate + CoA <=> 1-Acyl-sn-glycerol 3-phosphate + Acyl-CoA (R02241, EC 2.3.1.51). Catalysed by 1-acyl-sn-glycerol-3-phosphate acyltransferase: Echvi_2207.
* alpha-Carotene <=> Zeinoxanthin. alpha-Carotene + 2 Reduced ferredoxin + H+ + Oxygen <=> Zeinoxanthin + 2 Oxidized ferredoxin + H2O (R07530, EC 1.14.15.24). Catalysed by beta-carotene 3-hydroxylase: Echvi_1255.
* 1,6-Anhydro-N-acetyl-beta-muramate <=> N-Acetylmuramic acid 6-phosphate. ATP + 1,6-Anhydro-N-acetyl-beta-muramate + H2O <=> ADP + N-Acetylmuramic acid 6-phosphate (R12755, EC 2.7.1.170). Catalysed by anhydro-N-acetylmuramic acid kinase: Echvi_0859.
* Prephenate <=> 3-(4-Hydroxyphenyl)pyruvate. Prephenate + NAD+ <=> 3-(4-Hydroxyphenyl)pyruvate + CO2 + NADH + H+ (R01728, EC 1.3.1.12). Catalysed by prephenate dehydrogenase: Echvi_0125.
* Succinate semialdehyde <=> Succinate. Succinate semialdehyde + NAD+ + H2O <=> Succinate + NADH + H+ (R00713, EC 1.2.1.16). Catalysed by succinate-semialdehyde dehydrogenase / glutarate-semialdehyde dehydrogenase: Echvi_3822.
* Succinate semialdehyde <=> Succinate. Succinate semialdehyde + NADP+ + H2O <=> Succinate + NADPH + H+ (R00714, EC 1.2.1.16, 1.2.1.79). Catalysed by succinate-semialdehyde dehydrogenase / glutarate-semialdehyde dehydrogenase: Echvi_3822.
* S-Adenosyl-L-methionine <=> 1-Aminocyclopropane-1-carboxylate. S-Adenosyl-L-methionine <=> 1-Aminocyclopropane-1-carboxylate + 5'-Methylthioadenosine (R00179, EC 4.4.1.14). Catalysed by 1-aminocyclopropane-1-carboxylate synthase: Echvi_4583.
* alpha-D-Glucose 6-phosphate <=> D-Glucose 1-phosphate. D-Glucose 1-phosphate <=> alpha-D-Glucose 6-phosphate (R00959, EC 5.4.2.2). Catalysed by phosphoglucomutase: Echvi_2982.
* Pectin <=> Pectate. Pectin + n H2O <=> n Methanol + Pectate (R02362, EC 3.1.1.11). Catalysed by pectinesterase: Echvi_3077, Echvi_3082, Echvi_3087.
* L-Ornithine <=> D-Ornithine (R00672, EC 5.1.1.12). Catalysed by ornithine racemase: Echvi_2799.
* L-Arogenate <=> L-Phenylalanine. L-Arogenate <=> L-Phenylalanine + H2O + CO2 (R00691, EC 4.2.1.51). Catalysed by prephenate dehydratase: Echvi_0123.
* L-Glutamate 5-semialdehyde <=> L-Glutamate. L-Glutamate 5-semialdehyde + NADP+ + H2O <=> L-Glutamate + NADPH + H+ (R13148, EC 1.2.1.88). Catalysed by 1-pyrroline-5-carboxylate dehydrogenase: Echvi_1300.
* UDP-glucuronate <=> UDP-D-xylose. UDP-glucuronate <=> UDP-D-xylose + CO2 (R01384, EC 4.1.1.35). Catalysed by UDP-glucuronate decarboxylase: Echvi_3799.
* myo-Inositol <=> D-Glucuronate. myo-Inositol + Oxygen <=> D-Glucuronate + H2O (R01184, EC 1.13.99.1). Catalysed by inositol oxygenase: Echvi_3389.
* Nitrite <=> Ammonia. Ammonia + 2 H2O + 6 Ferricytochrome c <=> Nitrite + 6 Ferrocytochrome c + 6 H+ (R05712, EC 1.7.2.2). Catalysed by nitrite reductase (cytochrome c-552): Echvi_0877; cytochrome c nitrite reductase small subunit: Echvi_0878.
* D-Glucose 1-phosphate <=> D-Glucose 6-phosphate (R08639, EC 5.4.2.2). Catalysed by phosphoglucomutase: Echvi_2982.
* UDP-N-acetyl-alpha-D-glucosamine <=> UDP-N-acetyl-D-mannosamine (R00420, EC 5.1.3.14). Catalysed by UDP-N-acetylglucosamine 2-epimerase (non-hydrolysing): Echvi_1489.
* Hexadecanoic acid <=> Palmitoyl-CoA. ATP + Hexadecanoic acid + CoA <=> AMP + Palmitoyl-CoA + Diphosphate (R01280, EC 6.2.1.3). Catalysed by long-chain-fatty-acid---CoA ligase: Echvi_2567.
* D-Ribose 5-phosphate <=> 5-Phospho-alpha-D-ribose 1-diphosphate. ATP + D-Ribose 5-phosphate <=> AMP + 5-Phospho-alpha-D-ribose 1-diphosphate (R01049, EC 2.7.6.1). Catalysed by ribose-phosphate pyrophosphokinase: Echvi_3167, Echvi_4597.
* 2-Oxoadipate <=> Glutaryl-CoA. 2-Oxoadipate + CoA + NAD+ <=> Glutaryl-CoA + CO2 + NADH + H+ (R01933, EC 1.2.1.-). Catalysed by dihydrolipoyl dehydrogenase: Echvi_0770, Echvi_4609; 2-oxoglutarate dehydrogenase E2 component (dihydrolipoamide succinyltransferase): Echvi_0772, Echvi_2446.
* Malonyl-[acyl-carrier protein] + Hexadecanoyl-[acp] <=> 3-Oxostearoyl-[acp]. Hexadecanoyl-[acp] + Malonyl-[acyl-carrier protein] <=> 3-Oxostearoyl-[acp] + Acyl-carrier protein + CO2 (R07762, EC 2.3.1.179). Catalysed by 3-oxoacyl-[acyl-carrier-protein] synthase II: Echvi_0470, Echvi_2314.
* 3-Oxostearoyl-[acp] <=> (3R)-3-Hydroxyoctadecanoyl-[acyl-carrier protein]. 3-Oxostearoyl-[acp] + NADPH + H+ <=> (3R)-3-Hydroxyoctadecanoyl-[acyl-carrier protein] + NADP+ (R07763, EC 1.1.1.100). Catalysed by 3-oxoacyl-[acyl-carrier protein] reductase: Echvi_4411, Echvi_4610.
* (2E)-Octadecenoyl-[acp] <=> Octadecanoyl-[acyl-carrier protein]. (2E)-Octadecenoyl-[acp] + NADH + H+ <=> Octadecanoyl-[acyl-carrier protein] + NAD+ (R07765, EC 1.3.1.9). Catalysed by enoyl-[acyl-carrier protein] reductase I: Echvi_2066.
* Retinol <=> Retinal. Retinol + NAD+ <=> Retinal + NADH + H+ (R02124, EC 1.1.1.1). Catalysed by alcohol dehydrogenase, propanol-preferring: Echvi_3219.
* Links beta-Carotene and Zeaxanthin. beta-Carotene + 4 Reduced ferredoxin + 2 H+ + 2 Oxygen <=> Zeaxanthin + 4 Oxidized ferredoxin + 2 H2O (R09747, EC 1.14.15.24). Catalysed by beta-carotene 3-hydroxylase: Echvi_1255.
* Zeaxanthin <=> Adonixanthin. Zeaxanthin + 2 Reduced acceptor + 2 Oxygen <=> Adonixanthin + 2 Acceptor + 3 H2O (R07571, EC 1.14.99.64). Catalysed by beta-carotene/zeaxanthin 4-ketolase: Echvi_1481.
* Adonixanthin <=> Astaxanthin. Adonixanthin + 2 Reduced acceptor + 2 Oxygen <=> Astaxanthin + 2 Acceptor + 3 H2O (R07573, EC 1.14.99.64). Catalysed by beta-carotene/zeaxanthin 4-ketolase: Echvi_1481.
* Retinol <=> Retinal. Retinol + NADP+ <=> Retinal + NADPH + H+ (R08379, EC 1.1.1.300, 1.1.1.-). Catalysed by dehydrogenase/reductase SDR family member 4: Echvi_3364.
* CoA <=> Acyl-carrier protein. CoA + Apo-[acyl-carrier protein] <=> Adenosine 3',5'-bisphosphate + Acyl-carrier protein (R01625, EC 2.7.8.-). Catalysed by 4'-phosphopantetheinyl transferase: Echvi_2299.
* Acyl-carrier protein <=> Pantetheine 4'-phosphate. Acyl-carrier protein + H2O <=> Pantetheine 4'-phosphate + Apo-[acyl-carrier protein] (R01623, EC 3.1.4.14). Catalysed by acyl carrier protein phosphodiesterase: Echvi_4650.
* Hexadecanoyl-[acp] <=> Hexadecenoyl-[acyl-carrier protein]. Hexadecanoyl-[acp] + 2 Reduced ferredoxin + Oxygen + 2 H+ <=> Hexadecenoyl-[acyl-carrier protein] + 2 Oxidized ferredoxin + 2 H2O (R08161, EC 1.14.19.2). Catalysed by acyl-[acyl-carrier protein] desaturase: Echvi_0785.
* Acetoacetyl-CoA <=> Acetoacetate. Succinyl-CoA + Acetoacetate <=> Succinate + Acetoacetyl-CoA (R00410, EC 2.8.3.5). Catalysed by 3-oxoacid CoA-transferase subunit A: Echvi_3272; 3-oxoacid CoA-transferase subunit B: Echvi_3271.
* Acetoacetyl-CoA <=> (S)-3-Hydroxybutanoyl-CoA. (S)-3-Hydroxybutanoyl-CoA + NADP+ <=> Acetoacetyl-CoA + NADPH + H+ (R01976, EC 1.1.1.157). Catalysed by 3-hydroxybutyryl-CoA dehydrogenase: Echvi_3304.
* Propanoyl-CoA <=> 2-Methylacetoacetyl-CoA. Propanoyl-CoA + Acetyl-CoA <=> CoA + 2-Methylacetoacetyl-CoA (R00927, EC 2.3.1.16). Catalysed by acetyl-CoA acyltransferase: Echvi_1071.
* 2,5-Dichloro-4-oxohex-2-enedioate <=> 2,5-Dichloro-carboxymethylenebut-2-en-4-olide. 2,5-Dichloro-carboxymethylenebut-2-en-4-olide + H2O <=> 2,5-Dichloro-4-oxohex-2-enedioate (R06835, EC 3.1.1.45). Catalysed by carboxymethylenebutenolidase: Echvi_1640.
* L-Glutamate <=> L-Glutamine. L-Glutamine + H2O <=> L-Glutamate + Ammonia (R00256, EC 6.3.5.5). Catalysed by carbamoyl-phosphate synthase large subunit: Echvi_0768; carbamoyl-phosphate synthase small subunit: Echvi_0226.
* 2-Oxoglutaramate <=> 2-Oxoglutarate. 2-Oxoglutaramate + H2O <=> 2-Oxoglutarate + Ammonia (R00269, EC 3.5.1.3). Catalysed by omega-amidase: Echvi_1887.
* L-Glutamate <=> D-Glutamate (R00260, EC 5.1.1.3). Catalysed by glutamate racemase: Echvi_2756, Echvi_4654.
* 2-Oxoglutarate <=> L-Glutamate. 2 L-Glutamate + NADP+ <=> L-Glutamine + 2-Oxoglutarate + NADPH + H+ (R00114, EC 1.4.1.13). Catalysed by glutamate synthase (NADPH) large chain: Echvi_1244; glutamate synthase (NADPH) small chain: Echvi_1243.
* L-Glutamate <=> (S)-1-Pyrroline-5-carboxylate. (S)-1-Pyrroline-5-carboxylate + NAD+ + 2 H2O <=> L-Glutamate + NADH + H+ (R00707, EC 1.2.1.88). Catalysed by 1-pyrroline-5-carboxylate dehydrogenase: Echvi_1300.
* 2-Oxoglutarate <=> L-Glutamate. L-Glutamate + NAD+ + H2O <=> 2-Oxoglutarate + Ammonia + NADH + H+ (R00243, EC 1.4.1.3). Catalysed by glutamate dehydrogenase (NAD(P)+): Echvi_1535.
* Glycine + 2-Oxoglutarate <=> Glyoxylate + L-Glutamate. Glycine + H2O + Oxygen <=> Glyoxylate + Ammonia + Hydrogen peroxide (R00366, EC 1.4.3.3). Catalysed by D-amino-acid oxidase: Echvi_2065.
* Glyoxylate <=> Glycolate. Glycolate + NADP+ <=> Glyoxylate + NADPH + H+ (R00465, EC 1.1.1.79). Catalysed by glyoxylate/hydroxypyruvate reductase: Echvi_3471.
* (4R)-4-Hydroxy-2-oxoglutarate <=> L-erythro-4-Hydroxyglutamate. L-erythro-4-Hydroxyglutamate + 2-Oxoglutarate <=> (4R)-4-Hydroxy-2-oxoglutarate + L-Glutamate (R05052, EC 2.6.1.1). Catalysed by aspartate aminotransferase: Echvi_0675.
* L-erythro-4-Hydroxyglutamate <=> L-1-Pyrroline-3-hydroxy-5-carboxylate. L-1-Pyrroline-3-hydroxy-5-carboxylate + NAD+ + 2 H2O <=> L-erythro-4-Hydroxyglutamate + NADH + H+ (R04444, EC 1.2.1.88). Catalysed by 1-pyrroline-5-carboxylate dehydrogenase: Echvi_1300.
* L-erythro-4-Hydroxyglutamate <=> L-1-Pyrroline-3-hydroxy-5-carboxylate. L-1-Pyrroline-3-hydroxy-5-carboxylate + NADP+ + 2 H2O <=> L-erythro-4-Hydroxyglutamate + NADPH + H+ (R04445, EC 1.2.1.88). Catalysed by 1-pyrroline-5-carboxylate dehydrogenase: Echvi_1300.
* L-erythro-4-Hydroxyglutamate <=> L-4-Hydroxyglutamate semialdehyde. L-erythro-4-Hydroxyglutamate + NADH + H+ <=> L-4-Hydroxyglutamate semialdehyde + NAD+ + H2O (R05051, EC 1.2.1.88). Catalysed by 1-pyrroline-5-carboxylate dehydrogenase: Echvi_1300.
* Hydroxypyruvate <=> 2-Hydroxy-3-oxopropanoate (R01394, EC 5.3.1.22). Catalysed by hydroxypyruvate isomerase: Echvi_1846, Echvi_3107.
* Glycine <=> L-2-Amino-3-oxobutanoic acid. Acetyl-CoA + Glycine <=> CoA + L-2-Amino-3-oxobutanoic acid (R00371, EC 2.3.1.29). Catalysed by glycine C-acetyltransferase: Echvi_0145, Echvi_3961.
* Glycine <=> L-Threonine. L-Threonine <=> Glycine + Acetaldehyde (R00751, EC 4.1.2.48). Catalysed by threonine aldolase: Echvi_4604.
* L-Aspartate <=> D-Aspartate (R00491, EC 5.1.1.13). Catalysed by aspartate racemase: Echvi_3874.
* Acetate <=> Acetyl adenylate. ATP + Acetate <=> Diphosphate + Acetyl adenylate (R00316, EC 6.2.1.1). Catalysed by acetyl-CoA synthetase: Echvi_1268.
* Acetyl adenylate <=> Acetyl-CoA. Acetyl adenylate + CoA <=> AMP + Acetyl-CoA (R00236, EC 6.2.1.1). Catalysed by acetyl-CoA synthetase: Echvi_1268.
* Acetaldehyde <=> Acetate. Acetaldehyde + NAD+ + H2O <=> Acetate + NADH + H+ (R00710, EC 1.2.1.3). Catalysed by aldehyde dehydrogenase (NAD+): Echvi_1497.
* Acetaldehyde <=> Acetate. Acetaldehyde + NADP+ + H2O <=> Acetate + NADPH + H+ (R00711, EC 1.2.1.-). Catalysed by aldehyde dehydrogenase: Echvi_0481.
* alpha-D-Ribose 1,2-cyclic phosphate 5-phosphate <=> D-Ribose 1,5-bisphosphate. alpha-D-Ribose 1,2-cyclic phosphate 5-phosphate + H2O <=> D-Ribose 1,5-bisphosphate (R10205, EC 3.1.4.55). Catalysed by phosphoribosyl 1,2-cyclic phosphate phosphodiesterase: Echvi_2319.
* Acetyl phosphate <=> Acetate. Acetyl phosphate + H2O <=> Acetate + Orthophosphate (R00317, EC 3.6.1.7). Catalysed by acylphosphatase: Echvi_1607.
* Pyruvate <=> Acetyl-CoA. Pyruvate + CoA + NAD+ <=> Acetyl-CoA + CO2 + NADH + H+ (R00209, EC 1.2.1.104). Catalysed by pyruvate dehydrogenase E1 component subunit alpha: Echvi_1221; pyruvate dehydrogenase E1 component subunit beta: Echvi_3823; dihydrolipoyl dehydrogenase: Echvi_0770, Echvi_4609; pyruvate dehydrogenase E2 component (dihydrolipoyllysine-residue acetyltransferase): Echvi_3886.
* Pyruvate <=> (R)-Lactate. (R)-Lactate + NAD+ <=> Pyruvate + NADH + H+ (R00704, EC 1.1.1.28). Catalysed by D-lactate dehydrogenase: Echvi_3161, Echvi_3936.
* Pyruvate <=> L-Cysteine. L-Cysteine + H2O <=> Hydrogen sulfide + Pyruvate + Ammonia (R00782, EC 4.4.1.1). Catalysed by cystathionine gamma-lyase: Echvi_2080.
* L-Cystine <=> Thiocysteine. L-Cystine + H2O <=> Pyruvate + Ammonia + Thiocysteine (R02408, EC 4.4.1.1). Catalysed by cystathionine gamma-lyase: Echvi_2080.
* L-Cysteate <=> 3-Sulfopyruvate. L-Cysteate + 2-Oxoglutarate <=> 3-Sulfopyruvate + L-Glutamate (R02433, EC 2.6.1.1). Catalysed by aspartate aminotransferase: Echvi_0675.
* D-Alanine <=> D-Alanyl-D-alanine. ATP + 2 D-Alanine <=> ADP + Orthophosphate + D-Alanyl-D-alanine (R01150, EC 6.3.2.4). Catalysed by D-alanine-D-alanine ligase: Echvi_0693.
* Pyruvate <=> Mercaptopyruvate. Mercaptopyruvate + Thioredoxin <=> Hydrogen sulfide + Pyruvate + Thioredoxin disulfide (R03105, EC 2.8.1.2). Catalysed by thiosulfate/3-mercaptopyruvate sulfurtransferase: Echvi_3538.
* 3-Sulfinylpyruvate <=> 3-Sulfino-L-alanine. 3-Sulfino-L-alanine + 2-Oxoglutarate <=> 3-Sulfinylpyruvate + L-Glutamate (R02619, EC 2.6.1.1). Catalysed by aspartate aminotransferase: Echvi_0675.
* L-Cysteine + [Enzyme]-cysteine <=> [Enzyme]-S-sulfanylcysteine. [Enzyme]-cysteine + L-Cysteine <=> [Enzyme]-S-sulfanylcysteine + L-Alanine (R07460, EC 2.8.1.7). Catalysed by cysteine desulfurase: Echvi_1179, Echvi_4167.
* Mercaptopyruvate <=> L-Cysteine. L-Cysteine + 2-Oxoglutarate <=> Mercaptopyruvate + Glutamate (R00896, EC 2.6.1.1). Catalysed by aspartate aminotransferase: Echvi_0675.
* Methylglyoxal <=> Hydroxyacetone. Methylglyoxal + NADPH + H+ <=> Hydroxyacetone + NADP+ (R02528, EC 1.1.1.-). Catalysed by NADP-dependent alcohol dehydrogenase: Echvi_1168.
* Phosphoenolpyruvate <=> Pyruvate. Nucleoside triphosphate + Pyruvate <=> NDP + Phosphoenolpyruvate (R02320, EC 2.7.1.40). Catalysed by pyruvate kinase: Echvi_2317.
* 2-Oxoglutarate <=> Succinyl-CoA. 2-Oxoglutarate + CoA + NAD+ <=> Succinyl-CoA + CO2 + NADH + H+ (R08549, EC 1.2.1.105). Catalysed by 2-oxoglutarate dehydrogenase E1 component: Echvi_0773; dihydrolipoyl dehydrogenase: Echvi_0770, Echvi_4609; 2-oxoglutarate dehydrogenase E2 component (dihydrolipoamide succinyltransferase): Echvi_0772, Echvi_2446.
* (S)-Methylmalonate semialdehyde <=> Methylmalonate. (S)-Methylmalonate semialdehyde + NAD+ + H2O <=> Methylmalonate + NADH + H+ (R03869, EC 1.2.1.3). Catalysed by aldehyde dehydrogenase (NAD+): Echvi_1497.
* D-Phenylalanine <=> Phenylpyruvate. D-Phenylalanine + H2O + Quinone <=> Phenylpyruvate + Ammonia + Hydroquinone (R01374, EC 1.4.5.1). Catalysed by D-amino-acid dehydrogenase: Echvi_3950.
* Phenylpyruvate <=> 2-Hydroxyphenylacetate. Phenylpyruvate + Oxygen <=> 2-Hydroxyphenylacetate + CO2 (R01372, EC 1.13.11.27). Catalysed by 4-hydroxyphenylpyruvate dioxygenase: Echvi_2983.
* L-Phenylalanine <=> 2-Phenylacetamide. L-Phenylalanine + Oxygen <=> 2-Phenylacetamide + CO2 (R00698, EC 1.11.1.21). Catalysed by catalase-peroxidase: Echvi_1165, Echvi_2693.
* L-Phenylalanine <=> Phenethylamine. L-Phenylalanine <=> Phenethylamine + CO2 (R00699, EC 4.1.1.28). Catalysed by aromatic-L-amino-acid/L-tryptophan decarboxylase: Echvi_1046.
* L-Phenylalanine <=> L-Tyrosine. Tetrahydrobiopterin + L-Phenylalanine + Oxygen <=> Dihydrobiopterin + L-Tyrosine + H2O (R01795, EC 1.14.16.1). Catalysed by phenylalanine-4-hydroxylase: Echvi_2513.
* Mandelonitrile <=> Prunasin. Prunasin + H2O <=> Mandelonitrile + D-Glucose (R02558, EC 3.2.1.21). Catalysed by beta-glucosidase: Echvi_0398, Echvi_2491, Echvi_2675.
* Prunasin <=> Amygdalin. Prunasin + D-Glucose <=> Amygdalin + H2O (R02985, EC 3.2.1.21). Catalysed by beta-glucosidase: Echvi_0398, Echvi_2491, Echvi_2675.
* Isoquercitrin <=> Rutin. Rutin + H2O <=> Isoquercitrin + beta-L-Rhamnose (R13063, EC 3.2.1.40). Catalysed by alpha-L-rhamnosidase: Echvi_0916, Echvi_0927, Echvi_1681, Echvi_3982.
* Quercetin <=> Isoquercitrin. Isoquercitrin + H2O <=> Quercetin + beta-D-Glucose (R13065, EC 3.2.1.21). Catalysed by beta-glucosidase: Echvi_0398, Echvi_2491, Echvi_2675.
* 4-Coumaryl alcohol <=> p-Hydroxyphenyl lignin (R04007, EC 1.11.1.21). Catalysed by catalase-peroxidase: Echvi_1165, Echvi_2693.
* Coniferyl alcohol <=> Guaiacyl lignin (R02596, EC 1.11.1.21). Catalysed by catalase-peroxidase: Echvi_1165, Echvi_2693.
* Sinapyl alcohol <=> Syringyl lignin (R03919, EC 1.11.1.21). Catalysed by catalase-peroxidase: Echvi_1165, Echvi_2693.
* Itaconate <=> Itaconyl-CoA. ATP + Itaconate + CoA <=> ADP + Orthophosphate + Itaconyl-CoA (R02404, EC 6.2.1.5). Catalysed by succinyl-CoA synthetase alpha subunit: Echvi_0015; succinyl-CoA synthetase beta subunit: Echvi_2908.
* Glycerone phosphate <=> Methylglyoxal. Glycerone phosphate <=> Methylglyoxal + Orthophosphate (R01016, EC 4.2.3.3). Catalysed by methylglyoxal synthase: Echvi_2381.
* D-Ribulose 5-phosphate <=> D-Ribulose. ATP + D-Ribulose <=> ADP + D-Ribulose 5-phosphate (R01526, EC 2.7.1.16). Catalysed by L-ribulokinase: Echvi_0515, Echvi_4514.
* GTP <=> Guanosine 3'-diphosphate 5'-triphosphate. ATP + GTP <=> AMP + Guanosine 3'-diphosphate 5'-triphosphate (R00429, EC 2.7.6.5). Catalysed by GTP diphosphokinase / guanosine-3',5'-bis(diphosphate) 3'-diphosphatase: Echvi_4631.
* Guanosine 3'-diphosphate 5'-triphosphate <=> Guanosine 3',5'-bis(diphosphate). Guanosine 3'-diphosphate 5'-triphosphate + H2O <=> Guanosine 3',5'-bis(diphosphate) + Orthophosphate (R03409, EC 3.6.1.11, 3.6.1.40). Catalysed by exopolyphosphatase / guanosine-5'-triphosphate,3'-diphosphate pyrophosphatase: Echvi_0161, Echvi_0477, Echvi_2997.
* Guanosine 3',5'-bis(diphosphate) <=> GDP. Guanosine 3',5'-bis(diphosphate) + H2O <=> GDP + Diphosphate (R00336, EC 3.1.7.2). Catalysed by GTP diphosphokinase / guanosine-3',5'-bis(diphosphate) 3'-diphosphatase: Echvi_4631.
* GDP <=> GTP. GTP + Pyruvate <=> GDP + Phosphoenolpyruvate (R00430, EC 2.7.1.40). Catalysed by pyruvate kinase: Echvi_2317.
* Guanine <=> GMP. GMP + Diphosphate <=> Guanine + 5-Phospho-alpha-D-ribose 1-diphosphate (R01229, EC 2.4.2.8). Catalysed by hypoxanthine phosphoribosyltransferase: Echvi_0594.
* Xanthine <=> Xanthosine 5'-phosphate. Xanthosine 5'-phosphate + Diphosphate <=> Xanthine + 5-Phospho-alpha-D-ribose 1-diphosphate (R02142, EC 2.4.2.8). Catalysed by hypoxanthine phosphoribosyltransferase: Echvi_0594.
* Xanthosine 5'-phosphate <=> Xanthosine. Xanthosine 5'-phosphate + H2O <=> Xanthosine + Orthophosphate (R02719, EC 3.1.3.5). Catalysed by 5'/3'-nucleotidase: Echvi_3388.
* Xanthosine <=> Xanthine. Xanthosine + Orthophosphate <=> Xanthine + alpha-D-Ribose 1-phosphate (R02297, EC 2.4.2.1). Catalysed by purine-nucleoside phosphorylase: Echvi_0304.
* dGTP <=> dGMP. dGTP + H2O <=> dGMP + Diphosphate (R01855, EC 3.6.1.-). Catalysed by XTP/dITP diphosphohydrolase: Echvi_1180.
* dGTP <=> Deoxyguanosine. dGTP + H2O <=> Deoxyguanosine + Triphosphate (R01856, EC 3.1.5.1). Catalysed by dGTPase: Echvi_0968.
* Deoxyguanosine <=> dGMP. dGMP + H2O <=> Deoxyguanosine + Orthophosphate (R01968, EC 3.1.3.5). Catalysed by 5'/3'-nucleotidase: Echvi_3388.
* Deoxyguanosine <=> Guanine. Deoxyguanosine + Orthophosphate <=> Guanine + 2-Deoxy-D-ribose 1-phosphate (R01969, EC 2.4.2.1). Catalysed by purine-nucleoside phosphorylase: Echvi_0304.
* Dihydrofolate <=> Folate. Dihydrofolate + NAD+ <=> Folate + NADH + H+ (R02235, EC 1.5.1.3). Catalysed by dihydrofolate reductase: Echvi_2448.
* Folate <=> Tetrahydrofolate. Tetrahydrofolate + 2 NAD+ <=> Folate + 2 NADH + 2 H+ (R00937, EC 1.5.1.3). Catalysed by dihydrofolate reductase: Echvi_2448.
* Tetrahydrofolate <=> 10-Formyltetrahydrofolate. 10-Formyltetrahydrofolate + H2O <=> Formate + Tetrahydrofolate (R00944, EC 3.5.1.10). Catalysed by formyltetrahydrofolate deformylase: Echvi_1543.
* Folinic acid <=> 5,10-Methenyltetrahydrofolate. ATP + Folinic acid + H+ <=> ADP + Orthophosphate + 5,10-Methenyltetrahydrofolate (R02301, EC 6.3.3.2). Catalysed by 5-formyltetrahydrofolate cyclo-ligase: Echvi_1511.
* Tetrahydrofolate <=> 10-Formyltetrahydrofolate. L-Methionyl-tRNA + 10-Formyltetrahydrofolate <=> Tetrahydrofolate + N-Formylmethionyl-tRNA (R03940, EC 2.1.2.9). Catalysed by methionyl-tRNA formyltransferase: Echvi_0988, Echvi_2450.
* Tetrahydrofolate <=> 5,10-Methenyltetrahydrofolate. 5'-Phosphoribosylglycinamide + 5,10-Methenyltetrahydrofolate + H2O <=> 5'-Phosphoribosyl-N-formylglycinamide + Tetrahydrofolate (R04326, EC 2.1.2.2). Catalysed by phosphoribosylglycinamide formyltransferase 1: Echvi_1470.
* Folate <=> Tetrahydrofolate. Tetrahydrofolate + 2 NADP+ <=> Folate + 2 NADPH + 2 H+ (R00940, EC 1.5.1.3). Catalysed by dihydrofolate reductase: Echvi_2448.
* Dihydrofolate <=> Folate. Dihydrofolate + NADP+ <=> Folate + NADPH + H+ (R02236, EC 1.5.1.3). Catalysed by dihydrofolate reductase: Echvi_2448.
* L-Methionine <=> Methanethiol. O-Acetyl-L-homoserine + Methanethiol <=> L-Methionine + Acetate (R00651, EC 2.5.1.49). Catalysed by O-acetylhomoserine (thiol)-lyase: Echvi_3411.
* Thiosulfate <=> Sulfite. Thiosulfate + Cyanide ion <=> Sulfite + Thiocyanate (R01931, EC 2.8.1.1). Catalysed by thiosulfate/3-mercaptopyruvate sulfurtransferase: Echvi_3538.
* Adenosine <=> Adenine. Adenosine + Orthophosphate <=> Adenine + alpha-D-Ribose 1-phosphate (R01561, EC 2.4.2.1). Catalysed by purine-nucleoside phosphorylase: Echvi_0304.
* dATP <=> dADP. dATP + Pyruvate <=> dADP + Phosphoenolpyruvate (R01138, EC 2.7.1.40). Catalysed by pyruvate kinase: Echvi_2317.
* dADP <=> dAMP. ATP + dAMP <=> ADP + dADP (R01547, EC 2.7.4.3). Catalysed by adenylate kinase: Echvi_0593.
* dAMP <=> Deoxyadenosine. dAMP + H2O <=> Deoxyadenosine + Orthophosphate (R02088, EC 3.1.3.5). Catalysed by 5'/3'-nucleotidase: Echvi_3388.
* Deoxyadenosine <=> Adenine. Deoxyadenosine + Orthophosphate <=> Adenine + 2-Deoxy-D-ribose 1-phosphate (R02557, EC 2.4.2.1). Catalysed by purine-nucleoside phosphorylase: Echvi_0304.
* dAMP <=> Deoxyadenosine. ATP + Deoxyadenosine <=> ADP + dAMP (R02089, EC 2.7.1.76). Catalysed by deoxyadenosine/deoxycytidine kinase: Echvi_3303.
* L-Methionine <=> L-Methionine S-oxide. L-Methionine + Thioredoxin disulfide + H2O <=> L-Methionine S-oxide + Thioredoxin (R02025, EC 1.8.4.14). Catalysed by L-methionine (R)-S-oxide reductase: Echvi_0965.
* Cob(I)yrinate a,c diamide <=> Adenosyl cobyrinate a,c diamide. Cob(I)yrinate a,c diamide + ATP <=> Adenosyl cobyrinate a,c diamide + Triphosphate (R05220, EC 2.5.1.17). Catalysed by cob(I)alamin adenosyltransferase: Echvi_2203.
* Hypoxanthine <=> Adenine. Adenine + H2O <=> Hypoxanthine + Ammonia (R01244, EC 3.5.4.2). Catalysed by adenine deaminase: Echvi_2009.
* Hypoxanthine <=> Deoxyinosine. Deoxyinosine + Orthophosphate <=> Hypoxanthine + 2-Deoxy-D-ribose 1-phosphate (R02748, EC 2.4.2.1). Catalysed by purine-nucleoside phosphorylase: Echvi_0304.
* IMP <=> Hypoxanthine. IMP + Diphosphate <=> Hypoxanthine + 5-Phospho-alpha-D-ribose 1-diphosphate (R01132, EC 2.4.2.8). Catalysed by hypoxanthine phosphoribosyltransferase: Echvi_0594.
* Dimethylallyl diphosphate <=> tRNA containing 6-isopentenyladenosine. Dimethylallyl diphosphate + tRNA adenine <=> Diphosphate + tRNA containing 6-isopentenyladenosine (R01122, EC 2.5.1.75). Catalysed by tRNA dimethylallyltransferase: Echvi_2323.
* 3-Methyl-2-oxobutanoic acid <=> L-Valine. L-Valine + Pyruvate <=> 3-Methyl-2-oxobutanoic acid + L-Alanine (R01215, EC 2.6.1.66). Catalysed by alanine-synthesizing transaminase: Echvi_0032.
* 3-Methyl-2-oxobutanoic acid <=> L-Valine. L-Valine + H2O + NAD+ <=> 3-Methyl-2-oxobutanoic acid + Ammonia + NADH + H+ (R01434, EC 1.4.1.9). Catalysed by leucine dehydrogenase: Echvi_1756.
* 3-Methyl-2-oxobutanoic acid <=> [Dihydrolipoyllysine-residue (2-methylpropanoyl)transferase] S-(2-methylpropanoyl)dihydrolipoyllysine. 3-Methyl-2-oxobutanoic acid + Enzyme N6-(lipoyl)lysine <=> [Dihydrolipoyllysine-residue (2-methylpropanoyl)transferase] S-(2-methylpropanoyl)dihydrolipoyllysine + CO2 (R01701, EC 1.2.4.4). Catalysed by 2-oxoisovalerate dehydrogenase E1 component: Echvi_1750.
